Pathway: Carbapenem biosynthesis - Escherichia coli O145:H28 RM13514 (EHEC)
KEGG pathway ecoo00332
Organism: Escherichia coli O145:H28 RM13514 (EHEC) (Prokaryotes > Bacteria > Enterobacteria > Escherichia)
Projected from a reference pathway through KEGG orthologs, so not all of it need apply to this organism.
Class: Metabolism > Biosynthesis of other secondary metabolites

[Reactions]
L-Glutamate => L-Glutamyl 5-phosphate. ATP + L-Glutamate <=> ADP + L-Glutamyl 5-phosphate (R00239, EC 2.7.2.11). Catalysed by glutamate 5-kinase: proB (ECRM13514_0253).
L-Glutamyl 5-phosphate => L-Glutamate 5-semialdehyde. L-Glutamate 5-semialdehyde + Orthophosphate + NADP+ <=> L-Glutamyl 5-phosphate + NADPH + H+ (R03313, EC 1.2.1.41). Catalysed by glutamate-5-semialdehyde dehydrogenase: proA (ECRM13514_0254).
